Thiamine metabolism in Streptococcus sp. 'group B'
Subsystem of 1319.3 (emmamglass/PATHGENN), a genome-scale metabolic model of Streptococcus sp. 'group B'. It holds 8 reactions and 7 genes.
The model file names no subsystems; reactions are grouped by the subsystem or pathway that their identifiers have in BiGG, VMH, KEGG or MetaCyc, so a group may be only a fragment of its pathway.
Gene identifiers with a prefix, such as sag:SAG0840, appear to be sequence matches in KEGG and can belong to other species.

1. Hydroxymethylpyrimidine Kinase (Phosphorylating), EC 2.7.1.49
   Toxopyrimidine + ATP <=> ADP + H+ + 4-Amino-5-phosphomethyl-2-methylpyrimidine  (cytosol)
   Genes: sag:SAG0840

2. Hydroxymethylpyrimidine Phosphokinase, EC 2.7.4.7
   4-Amino-5-phosphomethyl-2-methylpyrimidine + ATP <=> ADP + 4-Amino-2-methyl-5-diphosphomethylpyrimidine  (cytosol)
   Genes: sag:SAG0840

3. Tmp-Ppase, EC 2.5.1.3
   4-Methyl-5--2-phosphoethyl-thiazole + 4-Amino-2-methyl-5-diphosphomethylpyrimidine + H+ <=> Thiamine phosphate + PPi  (cytosol)
   Genes: sagt:GBSCOH1_0767

4. Rxnqt-4191.D, EC 3.1.3.-, 3.1.3.100, 3.1.3.2
   H2O + Thiamine phosphate => Thiamin + Phosphate + H+  (cytosol)
   Genes: psuu:Psuf_007680 or sagt:GBSCOH1_1623

5. Thiamine Pyrophosphokinase, EC 2.7.6.2
   ATP + Thiamin <=> AMP + TPP + H+  (cytosol)
   Genes: sag:SAG1775

6. Thiamin Diphosphate Phosphohydrolase, EC 3.6.1.15
   TPP + H2O <=> Phosphate + H+ + Thiamine phosphate  (cytosol)
   Genes: psuu:Psuf_007680 or sagt:GBSCOH1_1623

7. Thiamin Hydrolase, EC 3.5.99.2
   4-Methyl-5--2-hydroxyethyl-thiazole + Toxopyrimidine => H2O + Thiamin  (cytosol)
   Genes: sagt:GBSCOH1_0764

8. Hydroxyethylthiazole Kinase, EC 2.7.1.50
   ATP + 4-Methyl-5--2-hydroxyethyl-thiazole <=> ADP + H+ + 4-Methyl-5--2-phosphoethyl-thiazole  (cytosol)
   Genes: sagt:GBSCOH1_0766